Pathway: Novobiocin biosynthesis - Alteromonas macleodii Black Sea 11
KEGG pathway amk00401
Organism: Alteromonas macleodii Black Sea 11 (Prokaryotes > Bacteria > other Gammaproteobacteria > Alteromonas)
Genes are placed on KEGG's reference pathway by orthology. The organism may not use every step.
Class: Metabolism > Biosynthesis of other secondary metabolites

Reactions
  L-Tyrosine <=> 3-(4-Hydroxyphenyl)pyruvate. L-Tyrosine + 2-Oxoglutarate <=> 3-(4-Hydroxyphenyl)pyruvate + L-Glutamate (R00734, EC 2.6.1.1, 2.6.1.9). Catalysed by aspartate aminotransferase: AMBLS11_10380; histidinol-phosphate aminotransferase: AMBLS11_10730, AMBLS11_11845, AMBLS11_15475.
  Prephenate => 3-(4-Hydroxyphenyl)pyruvate. Prephenate + NAD+ <=> 3-(4-Hydroxyphenyl)pyruvate + CO2 + NADH + H+ (R01728, EC 1.3.1.12). Catalysed by chorismate mutase / prephenate dehydrogenase: tyrA (AMBLS11_06005).
